L-lysine biosynthesis III in an organism or community that the file does not name
Subsystem of Coproplasma_stercorigallinarum_corn_gapFilled_adapted (ParkinsonLab/Chicken_microbiome), a genome-scale metabolic model of an organism or community that the file does not name. It holds 4 reactions and 3 genes.

- ATP + L-Aspartate <=> ADP + 4-Phospho-L-aspartate in the cytosol. ATP:L-aspartate 4-phosphotransferase (EC 2.7.2.4), encoded by k141_357_1527_217. KEGG R00480; MetaNetX MNXR96085.
- Phosphate + NADP + L-Aspartate4-semialdehyde <=> H+ + NADPH + 4-Phospho-L-aspartate in the cytosol. L-Aspartate-4-semialdehyde:NADP+ oxidoreductase (phosphorylating) (EC 1.2.1.11), encoded by k141_689_1459_2472. KEGG R02291; MetaNetX MNXR96039.
- H+ + NADH + (2S,4S)-4-Hydroxy-2,3,4,5-tetrahydrodipicolinate => H2O + NAD + tetrahydrodipicolinate in the cytosol. 2,3,4,5-Tetrahydrodipicolinate:NAD+ oxidoreductase (EC 1.17.1.8, 1.3.1.26), encoded by k141_307_789_43.
- H+ + NADPH + (2S,4S)-4-Hydroxy-2,3,4,5-tetrahydrodipicolinate => H2O + NADP + tetrahydrodipicolinate in the cytosol. 2,3,4,5-Tetrahydrodipicolinate:NADP+ oxidoreductase (EC 1.17.1.8, 1.3.1.26), encoded by k141_307_789_43.